One subsystem of DL (cumbof/muODE), a genome-scale metabolic model of an organism or community that the file does not name: 7 reactions and 8 genes.

1. L-Cysteine hydrogen-sulfide-lyase (deaminating; pyruvate-forming), EC 4.4.1.1
   H2O + L-Cysteine -> H+ + Pyruvate + NH3 + H2S  (cytosol)
   Genes: CP102280_1_1755 or CP102280_1_1992 or CP102280_1_2161 or CP102280_1_2162 or CP102280_1_2165 or CP102280_1_2430 or CP102280_1_345 or CP102280_1_518
   KEGG R00782; MetaNetX MNXR96994

2. L-Cystine L-Cysteine-lyase (deaminating), EC 4.4.1.1
   H2O + L-Cystine <-> Pyruvate + NH3 + Thiocysteine  (cytosol)
   Genes: CP102280_1_1755 or CP102280_1_1992 or CP102280_1_2161 or CP102280_1_2162 or CP102280_1_2165 or CP102280_1_2430 or CP102280_1_345 or CP102280_1_518
   KEGG R02408; MetaNetX MNXR96943

3. Cystathionine L-homocysteine-lyase (deaminating), EC 4.4.1.13
   H2O + Cystathionine -> Pyruvate + NH3 + Homocysteine  (cytosol)
   Genes: CP102280_1_1992 or CP102280_1_2161 or CP102280_1_2162 or CP102280_1_2165 or CP102280_1_2430 or CP102280_1_345 or CP102280_1_518

4. Selenocystathionine L-homocysteine-lyase (deaminating), EC 4.4.1.13
   H2O + Selenocystathionine -> Pyruvate + NH3 + Selenohomocysteine  (cytosol)
   Genes: CP102280_1_1992 or CP102280_1_2161 or CP102280_1_2162 or CP102280_1_2165 or CP102280_1_2430 or CP102280_1_345 or CP102280_1_518
   KEGG R04941; MetaNetX MNXR104316

5. S-Alkyl-L-cysteine alkylthiol-lyase (deaminating), EC 4.4.1.13
   H2O + H+ + S-Alkyl-L-cysteine -> Pyruvate + NH3 + Alkyl thiol  (cytosol)
   Genes: CP102280_1_1992 or CP102280_1_2161 or CP102280_1_2162 or CP102280_1_2165 or CP102280_1_2430 or CP102280_1_345 or CP102280_1_518
   KEGG R02953; MetaNetX MNXR107849

6. RS-CH2-CH(NH3+)COO- thiol-lyase (deaminating), EC 4.4.1.13
   H2O + H+ + S-Aryl-L-cysteine -> Pyruvate + NH3 + RSH  (cytosol)
   Genes: CP102280_1_1992 or CP102280_1_2161 or CP102280_1_2162 or CP102280_1_2165 or CP102280_1_2430 or CP102280_1_345 or CP102280_1_518
   KEGG R03528; MetaNetX MNXR108231

7. L-cystathionine L-homocysteine-lyase (deaminating; pyruvate-forming), EC 4.4.1.13
   H2O + (2R)-2-azaniumyl-4-{[(2R)-2-azaniumyl-2-carboxylatoethyl]sulfanyl}butanoate -> Pyruvate + NH3 + Homocysteine  (cytosol)
   Genes: CP102280_1_1992 or CP102280_1_2161 or CP102280_1_2162 or CP102280_1_2165 or CP102280_1_2430 or CP102280_1_345 or CP102280_1_518

Subsystem: S-(6-hydroxy-4-methylhexan-4-yl)-L-cysteinylglycine degradation